1056 (emmaatlls/git_repository_emma): Cofactor and Prosthetic Group Metabolism
Organism: an organism or community that the file does not name
6 reactions and 12 genes.
The model file names no subsystems; reactions are grouped by the subsystem or pathway that their identifiers have in BiGG, VMH, KEGG or MetaCyc, so a group may be only a fragment of its pathway.

1. CoA:apo-[acyl-carrier-protein] pantetheinephosphotransferase, cytosol (ACPS1_1), EC 2.7.8.7
   Apoprotein + CoA => Acyl carrier protein + Adenosine 3',5'-bisphosphate  (cytosol)
   Genes: LGNGDG_02604
   MetaNetX MNXR95403

2. Nucleotide phosphatase (NP1_1)
   Nicotinate D-ribonucleoside + Phosphate <=> Nicotinate + Alpha-D-Ribose 1-phosphate + H+  (cytosol)

3. Riboflavin synthase (RBFSa_1)
   4-(1-D-Ribitylamino)-5-aminouracil + 3,4-dihydroxy-2-butanone 4-phosphate => 6,7-Dimethyl-8-(1-D-ribityl)lumazine + 2 H2O + Phosphate  (cytosol)
   Genes: LGNGDG_05023

4. Staphyloferrin A Mediated Iron Acquisition (SMIA1)
   Fe2+ + Staphyloferrin A <=> Iron bound extracellular staphyloferrin A  (extracellular space)
   Genes: LGNGDG_04873

5. Staphyloferrin B Mediated Iron Acquisition (SMIB1)
   Fe2+ + Staphyloferrin B <=> Iron bound extracellular staphyloferrin B  (extracellular space)
   Genes: LGNGDG_04873

6. Hydrogen peroxide reductase (thioredoxin) (THIORDXi), EC 1.11.1.15, 1.11.1.16
   Hydrogen peroxide + Reduced thioredoxin => 2 H2O + Oxidized thioredoxin  (cytosol)
   Genes: LGNGDG_00486 or LGNGDG_04161 or LGNGDG_04765 or (LGNGDG_00391 and LGNGDG_00473) or (LGNGDG_00391 and LGNGDG_00486) or (LGNGDG_00473 and LGNGDG_02145) or (LGNGDG_00473 and LGNGDG_04091) or (LGNGDG_00486 and LGNGDG_00487) or (LGNGDG_00788 and LGNGDG_04765) or (LGNGDG_00391 and LGNGDG_00486 and LGNGDG_00487)
   MetaNetX MNXR104815